Tryptophan metabolism - Yersinia enterocolitica WA
KEGG pathway yew00380
Organism: Yersinia enterocolitica WA (Prokaryotes > Bacteria > Enterobacteria > Yersinia)
The steps and any description are KEGG's general ones. This genome's genes are matched to them by orthology.
Class: Metabolism > Amino acid metabolism

Reactions
- L-Tryptophan => Indole. L-Tryptophan + H2O <=> Indole + Pyruvate + Ammonia (R00673, EC 4.1.99.1). Catalysed by tryptophanase: tnaA (CH47_2831).
- 3-Hydroxyanthranilate => Cinnavalininate. 2 3-Hydroxyanthranilate + 4 Oxygen <=> Cinnavalininate + 2 Superoxide + 2 Hydrogen peroxide + 2 H+ (R02670, EC 1.11.1.6). Catalysed by catalase: katA (CH47_799).
- Indolepyruvate => Indole-3-acetaldehyde. Indolepyruvate <=> Indole-3-acetaldehyde + CO2 (R01974, EC 4.1.1.74). Catalysed by indolepyruvate decarboxylase: ipdC (CH47_624).
- 2-Oxoadipate => Glutaryl-CoA. 2-Oxoadipate + CoA + NAD+ <=> Glutaryl-CoA + CO2 + NADH + H+ (R01933, EC 1.2.1.-). Catalysed by dihydrolipoyl dehydrogenase: lpdA (CH47_2783), CH47_3366; 2-oxoglutarate dehydrogenase E2 component (dihydrolipoamide succinyltransferase): sucB (CH47_2303).
- Crotonoyl-CoA => (S)-3-Hydroxybutanoyl-CoA. (S)-3-Hydroxybutanoyl-CoA <=> Crotonoyl-CoA + H2O (R03026, EC 4.2.1.17). Catalysed by 3-hydroxyacyl-CoA dehydrogenase / enoyl-CoA hydratase / 3-hydroxybutyryl-CoA epimerase: fadJ (CH47_694); 3-hydroxyacyl-CoA dehydrogenase / enoyl-CoA hydratase / 3-hydroxybutyryl-CoA epimerase / enoyl-CoA isomerase: fadB (CH47_3217).
- (S)-3-Hydroxybutanoyl-CoA => Acetoacetyl-CoA. (S)-3-Hydroxybutanoyl-CoA + NAD+ <=> Acetoacetyl-CoA + NADH + H+ (R01975, EC 1.1.1.35). Catalysed by 3-hydroxyacyl-CoA dehydrogenase / enoyl-CoA hydratase / 3-hydroxybutyryl-CoA epimerase: fadJ; 3-hydroxyacyl-CoA dehydrogenase / enoyl-CoA hydratase / 3-hydroxybutyryl-CoA epimerase / enoyl-CoA isomerase: fadB.

Compounds on the reference map, across all species
Acetyl-CoA; L-Tryptophan; Anthranilate; 2-Oxoadipate; L-Kynurenine; Indolepyruvate; Acetoacetyl-CoA; Tryptamine; Indole; Glutaryl-CoA; 3-Hydroxyanthranilate; Indole-3-acetaldehyde; 5-Hydroxy-L-tryptophan; Serotonin; Crotonoyl-CoA; Indole-3-acetate; Indole-3-ethanol; N-Acetylserotonin; 7,8-Dihydroxykynurenate; (S)-3-Hydroxybutanoyl-CoA; 7,8-Dihydro-7,8-dihydroxykynurenate; 4-(2-Aminophenyl)-2,4-dioxobutanoate; Melatonin; 4-Hydroxy-2-quinolinecarboxylic acid; 2-Aminophenol; 2-Aminophenoxazin-3-one; N-Acetylisatin; 2-Aminomuconate; N-Acetylindoxyl; Xanthurenic acid; (Indol-3-yl)acetamide; L-Formylkynurenine; 2,3-Dihydroxyindole; Indole-3-acetaldehyde oxime; 3-Indoleacetonitrile; 3-Hydroxy-L-kynurenine; (Indol-3-yl)glycolaldehyde; gamma-Oxalocrotonate; 2-Formylaminobenzaldehyde; Quinolinate; 2-Aminomuconate semialdehyde; 2-Amino-3-carboxymuconate semialdehyde; 5-Hydroxyindoleacetaldehyde; 5-Hydroxyindoleacetate; 3-Hydroxykynurenamine; 4,8-Dihydroxyquinoline; 5-Hydroxykynurenamine; 4,6-Dihydroxyquinoline; Cinnavalininate; 5-(3'-Carboxy-3'-oxopropenyl)-4,6-dihydroxypicolinate; Formyl-N-acetyl-5-methoxykynurenamine; 6-Hydroxymelatonin; 3-Methylindolepyruvate; 4-(2-Amino-3-hydroxyphenyl)-2,4-dioxobutanoate; 5-Hydroxyindolepyruvate; Formyl-5-hydroxykynurenamine; 5-Hydroxy-N-formylkynurenine; 5-Hydroxykynurenine; 4-(2-Amino-5-hydroxyphenyl)-2,4-dioxobutanoate; Formylanthranilate; 5-(2'-Formylethyl)-4,6-dihydroxypicolinate; 5-(2'-Carboxyethyl)-4,6-dihydroxypicolinate; 5-(3'-Carboxy-3'-oxopropyl)-4,6-dihydroxypicolinate; Indoxyl; 5-Methoxytryptamine; 5-Methoxyindoleacetate; 6-Hydroxykynurenate; 8-Methoxykynurenate; 3-Methoxyanthranilate; 5-Hydroxyindoleacetylglycine; 3-Methyldioxyindole; 2-Formaminobenzoylacetate; Glucobrassicin; N-Methylserotonin; N-Methyltryptamine; Skatole; Picolinic acid; Indolylmethylthiohydroximate; Indolylmethyl-desulfoglucosinolate; S-(Indolylmethylthiohydroximoyl)-L-cysteine; N-Hydroxyl-tryptamine; (R)-(Indol-3-yl)lactate; 2-Oxoindole-3-acetate

Related pathways
- Glycolysis / Gluconeogenesis; Benzoate degradation; Phenylalanine, tyrosine and tryptophan biosynthesis; Aminobenzoate degradation; Nicotinate and nicotinamide metabolism
